One subsystem of filtered-Reactions.tbl (DriesClose/Validation-PaRMMoSaHN), a genome-scale metabolic model of an organism or community that the file does not name: 23 reactions and 8 genes.

1. Tetradecanoyl-[acyl-carrier protein]:malonyl-[acyl-carrier-protein] C-acyltransferase (decarboxylating), EC 2.3.1.179, 2.3.1.41
   H+ + Myristoyl-ACP + Malonyl-acyl-carrierprotein- → CO2 + 3-oxohexadecanoyl-acp + ACP  (cytosol)
   Genes: EGBHEG_11405 or EGBHEG_18875 or EGBHEG_18885 or EGBHEG_18895 or EGBHEG_25505 or EGBHEG_25510 or EGBHEG_25580

2. butyryl-[acyl-carrier protein]:malonyl-[acyl-carrier-protein] C-acyltransferase (decarboxylating), EC 2.3.1.179, 2.3.1.41
   H+ + Butyryl-ACP + Malonyl-acyl-carrierprotein- → CO2 + 3-Oxohexanoyl-[acp] + ACP  (cytosol)
   Genes: EGBHEG_11405 or EGBHEG_18875 or EGBHEG_18885 or EGBHEG_18895 or EGBHEG_25505 or EGBHEG_25510 or EGBHEG_25580

3. Decanoyl-[acyl-carrier protein]:malonyl-[acyl-carrier-protein] C-acyltransferase (decarboxylating), EC 2.3.1.179, 2.3.1.41
   H+ + Decanoyl-ACP + Malonyl-acyl-carrierprotein- → CO2 + 3-oxododecanoyl-acp + ACP  (cytosol)
   Genes: EGBHEG_11405 or EGBHEG_18875 or EGBHEG_18885 or EGBHEG_18895 or EGBHEG_25505 or EGBHEG_25510 or EGBHEG_25580

4. Octanoyl-[acyl-carrier protein]:malonyl-CoA C-acyltransferase(decarboxylating, oxoacyl- and enoyl-reducing and thioester-hydrolysing), EC 2.3.1.86, 2.3.1.85
   H+ + NADPH + (2E)-Octenoyl-[acp] → NADP + Octanoyl-ACP  (cytosol)
   Genes: EGBHEG_18880 or EGBHEG_18885

5. Octanoyl-[acyl-carrier protein]:malonyl-[acyl-carrier-protein] C-acyltransferase (decarboxylating), EC 2.3.1.179, 2.3.1.41
   H+ + Octanoyl-ACP + Malonyl-acyl-carrierprotein- → CO2 + 3-oxodecanoyl-acp + ACP  (cytosol)
   Genes: EGBHEG_11405 or EGBHEG_18875 or EGBHEG_18885 or EGBHEG_18895 or EGBHEG_25505 or EGBHEG_25510 or EGBHEG_25580

6. Dodecanoyl-[acyl-carrier protein]: malonyl-CoA C-acyltransferase(decarboxylating, oxoacyl- and enoyl-reducing and thioester-hydrolysing), EC 2.3.1.86, 2.3.1.85
   H+ + NADPH + (2E)-Dodecenoyl-[acp] → NADP + Dodecanoyl-ACP  (cytosol)
   Genes: EGBHEG_18880 or EGBHEG_18885

7. dodecanoyl-[acyl-carrier-protein]:malonyl-[acyl-carrier-protein] C-acyltransferase (decarboxylating), EC 2.3.1.179, 2.3.1.41
   H+ + Dodecanoyl-ACP + Malonyl-acyl-carrierprotein- → CO2 + 3-oxotetradecanoyl-acp + ACP  (cytosol)
   Genes: EGBHEG_11405 or EGBHEG_18875 or EGBHEG_18885 or EGBHEG_18895 or EGBHEG_25505 or EGBHEG_25510 or EGBHEG_25580

8. Hexanoyl-[acyl-carrier protein]:oxoacyl- and enoyl-reducing and thioester-hydrolysing), EC 2.3.1.86, 2.3.1.85
   H+ + NADPH + (2E)-Hexenoyl-[acp] → NADP + Hexanoyl-ACP  (cytosol)
   Genes: EGBHEG_18880 or EGBHEG_18885

9. hexanoyl-[acyl-carrier protein]:malonyl-[acyl-carrier-protein] C-acyltransferase (decarboxylating), EC 2.3.1.179, 2.3.1.41
   H+ + Hexanoyl-ACP + Malonyl-acyl-carrierprotein- → CO2 + 3-oxooctanoyl-acp + ACP  (cytosol)
   Genes: EGBHEG_11405 or EGBHEG_18875 or EGBHEG_18885 or EGBHEG_18895 or EGBHEG_25505 or EGBHEG_25510 or EGBHEG_25580

10. Acyl-[acyl-carrier protein]:NADP+ oxidoreductase (A-specific), EC 1.3.1.10, 1.3.1.104, 1.3.1.39
   H+ + NADPH + trans-2,3-Dehydroacyl-[acyl-carrier protein] → NADP + Acyl-[acyl-carrier protein]  (cytosol)
   Genes: EGBHEG_18880

11. 3-oxoacyl-[acyl-carrier-protein] synthase (n-C12:1), EC 2.3.1.179, 2.3.1.41
   H+ + Malonyl-acyl-carrierprotein- + cis-dec-3-enoyl-[acyl-carrier protein] → CO2 + ACP + 3-oxo-cis-dodec-5-enoyl-[acyl-carrier protein]  (cytosol)
   Genes: EGBHEG_11405 or EGBHEG_18895 or EGBHEG_25505 or EGBHEG_25510

12. 3-oxoacyl-[acyl-carrier-protein] synthase (n-C14:1), EC 2.3.1.179, 2.3.1.41
   H+ + Malonyl-acyl-carrierprotein- + cis-dodec-5-enoyl-[acyl-carrier protein] → CO2 + ACP + 3-oxo-cis-myristol-7-eoyl-[acyl-carrier protein]  (cytosol)
   Genes: EGBHEG_11405 or EGBHEG_18895 or EGBHEG_25505 or EGBHEG_25510

13. 3-oxoacyl-[acyl-carrier-protein] synthase (n-C16:1), EC 2.3.1.179, 2.3.1.41
   H+ + Malonyl-acyl-carrierprotein- + Tetradecenoyl-ACP → CO2 + ACP + 3-oxo-cis-palm-9-eoyl-[acyl-carrier protein]  (cytosol)
   Genes: EGBHEG_11405 or EGBHEG_18895 or EGBHEG_25505 or EGBHEG_25510

14. 3-oxoacyl-[acyl-carrier-protein] synthase (n-C18:1), EC 2.3.1.179, 2.3.1.41
   H+ + Malonyl-acyl-carrierprotein- + Hexadecenoyl-ACP → CO2 + ACP + 3-oxo-cis-vacc-11-enoyl-[acyl-carrier protein]  (cytosol)
   Genes: EGBHEG_11405 or EGBHEG_18895 or EGBHEG_25505 or EGBHEG_25510

15. trans hexadecenoyl-[acp] reductase (NADPH, B-specific), EC 1.3.1.10, 1.3.1.104, 1.3.1.39
   H+ + NADPH + (2E)-Hexadecenoyl-[acp] ⇌ NADP + Palmitoyl-ACP  (cytosol)
   Genes: EGBHEG_18880

16. 3-oxoacyl-[acyl-carrier-protein] synthase (n-C18:0), EC 2.3.1.179, 2.3.1.41
   H+ + Malonyl-acyl-carrierprotein- + Palmitoyl-ACP → CO2 + ACP + 3-Oxooctadecanoyl-[acyl-carrier protein]  (cytosol)
   Genes: EGBHEG_11405 or EGBHEG_18895 or EGBHEG_25505 or EGBHEG_25510

17. b-ketoacyl synthetase (Iso-C14:0), EC 2.3.1.179, 2.3.1.41
   12 H+ + 8 NADPH + 4 Malonyl-acyl-carrierprotein- + Iso-C6:0 ACP → 4 H2O + 4 CO2 + 8 NADP + 4 ACP + Iso-C14:0 ACP  (cytosol)
   Genes: EGBHEG_11405 or EGBHEG_18895 or EGBHEG_25505 or EGBHEG_25510

18. b-ketoacyl synthetase (Iso-C15:0), EC 2.3.1.179, 2.3.1.41
   12 H+ + 8 NADPH + 4 Malonyl-acyl-carrierprotein- + Iso-C7:0 ACP → 4 H2O + 4 CO2 + 8 NADP + 4 ACP + iso-C15:0 ACP  (cytosol)
   Genes: EGBHEG_11405 or EGBHEG_18895 or EGBHEG_25505 or EGBHEG_25510

19. b-ketoacyl synthetase (C15:0), EC 2.3.1.179, 2.3.1.41
   15 H+ + 10 NADPH + 5 Malonyl-acyl-carrierprotein- + Fatty Acid (n-C5:0 ACP) → 5 H2O + 5 CO2 + 10 NADP + 5 ACP + pentadecanoyl-ACP (n-C15:0ACP)  (cytosol)
   Genes: EGBHEG_11405 or EGBHEG_18895 or EGBHEG_25505 or EGBHEG_25510

20. b-ketoacyl synthetase (Iso-C16:0), EC 2.3.1.179, 2.3.1.41
   15 H+ + 10 NADPH + 5 Malonyl-acyl-carrierprotein- + Iso-C6:0 ACP → 5 H2O + 5 CO2 + 10 NADP + 5 ACP + Iso-C16:0 ACP  (cytosol)
   Genes: EGBHEG_11405 or EGBHEG_18895 or EGBHEG_25505 or EGBHEG_25510

21. b-ketoacyl synthetase (C17:0), EC 2.3.1.179, 2.3.1.41
   18 H+ + 12 NADPH + 6 Malonyl-acyl-carrierprotein- + Fatty Acid (n-C5:0 ACP) → 6 H2O + 6 CO2 + 12 NADP + 6 ACP + heptadecanoyl-ACP (n-C17:0ACP)  (cytosol)
   Genes: EGBHEG_11405 or EGBHEG_18895 or EGBHEG_25505 or EGBHEG_25510

22. MALONYL-ACPDECARBOX-RXN, EC 2.3.1.179, 2.3.1.41
   H+ + Malonyl-acyl-carrierprotein- → CO2 + Acetyl-ACP  (cytosol)
   Genes: EGBHEG_11405 or EGBHEG_18895 or EGBHEG_25505 or EGBHEG_25510

23. Acyl-[acyl-carrier-protein]:malonyl-[acyl-carrier-protein] C-acyltransferase (decarboxylating), EC 2.3.1.179, 2.3.1.41
   H+ + Malonyl-acyl-carrierprotein- + Acetyl-ACP → CO2 + Acetoacetyl-ACP + ACP  (cytosol)
   Genes: EGBHEG_11405 or EGBHEG_18875 or EGBHEG_18885 or EGBHEG_18895 or EGBHEG_25505 or EGBHEG_25510 or EGBHEG_25580

Subsystem: octanoyl-[acyl-carrier protein] biosynthesis (mitochondria, yeast)